One subsystem of Gut microbiome atlas model msp_0385, a genome-scale metabolic model of [Ruminococcaceae] bacterium D16 / Clostridiales bacterium Choco116 (metagenomic species pangenome msp_0385): 7 reactions.
The model file names no subsystems; reactions are grouped by the subsystem or pathway that their identifiers have in BiGG, VMH, KEGG or MetaCyc, so a group may be only a fragment of its pathway.

1. ATP:pyridoxal 5'-phosphotransferase, EC 2.7.1.35
   ATP + Pyridoxal → ADP + Pyridoxal phosphate  (cytosol)

2. ATP:pyridoxal 5'-phosphotransferase, EC 2.7.1.35
   ATP + Pyridoxol → ADP + Pyridoxine phosphate  (cytosol)

3. ATP:pyridoxal 5'-phosphotransferase, EC 2.7.1.35
   ATP + PM → ADP + Pyridoxamine phosphate  (cytosol)

4. O-Phospho-4-hydroxy-L-threonine:2-oxoglutarate aminotransferase, EC 2.6.1.52
   2-Oxoglutarate + 4-(Phosphonooxy)-threonine ⇌ L-Glutamate + 2-Oxo-3-hydroxy-4-phosphobutanoate  (cytosol)

5. O-Phospho-4-hydroxy-L-threonine phospho-lyase (adding water), EC 4.2.3.1
   H2O + 4-(Phosphonooxy)-threonine → Phosphate + H+ + 4-Hydroxy-L-threonine  (cytosol)

6. NAD-dependent threonine 4-phosphate dehydrogenase, EC 1.1.1.262
   NAD + 4-(Phosphonooxy)-threonine ⇌ NADH + H+ + 2-Amino-3-oxo-4-phosphonooxybutyrate  (cytosol)

7. rxn05116
   H+ + 2-Amino-3-oxo-4-phosphonooxybutyrate → CO2 + 3-Amino-2-oxopropyl phosphate  (cytosol)

Subsystem: Vitamin B6 metabolism